phaeogem Ectocarpus sp3 FEMALE: phosphatidate biosynthesis (yeast)
Organism: Ectocarpus
5 reactions and 31 genes.

- glycerone phosphate + NADH + H+ -> NAD+ + sn-glycerol 3-phosphate in the cytosol. sn-Glycerol-3-phosphate:NAD+ 2-oxidoreductase, encoded by (Ecto_sp3_F_contig1027_326_1 and Ecto_sp3_F_contig13446_2601_1) or (Ecto_sp3_F_contig3446_9778_1) or (Ecto_sp3_F_contig8029_16206_1) or (Ecto_sp3_F_contig6038_14003_1) or (Ecto_sp3_F_contig2537_7639_1) or (Ecto_sp3_F_contig5909_13844_1) or (Ecto_sp3_F_contig1027_326_1 and Ecto_sp3_F_contig6038_14003_1 and Ecto_sp3_F_contig13446_2601_1) or (Ecto_sp3_F_contig3446_9778_1 and Ecto_sp3_F_contig2537_7639_1) or (Ecto_sp3_F_contig13446_2601_1) or (Ecto_sp3_F_contig57_13544_1) or (Ecto_sp3_F_contig17248_4728_1).
- oleoyl-CoA + sn-glycerol 3-phosphate -> 1-oleoyl-sn-glycerol 3-phosphate + CoA in the cytosol. RXNQT-4385, encoded by (Ecto_sp3_F_contig8110_16302_1) or (Ecto_sp3_F_contig997_17982_1) or (Ecto_sp3_F_contig11019_907_1) or (Ecto_sp3_F_contig6402_14458_1) or (Ecto_sp3_F_contig790_16059_1).
- oleoyl-CoA + 1-oleoyl-sn-glycerol 3-phosphate -> bisoleoyl phosphatidate + CoA in the cytosol. 1-acylglycerol-3-phosphate O-acyltransferase, encoded by (Ecto_sp3_F_contig9760_17829_1) or (Ecto_sp3_F_contig673_14810_1) or (Ecto_sp3_F_contig378_10392_1) or (Ecto_sp3_F_contig2216_6689_1) or (Ecto_sp3_F_contig1426_3110_1) or (Ecto_sp3_F_contig6919_15010_1) or (Ecto_sp3_F_contig6715_14791_1) or (Ecto_sp3_F_contig2729_8150_1) or (Ecto_sp3_F_contig9805_17860_1) or (Ecto_sp3_F_contig3977_10733_1) or (Ecto_sp3_F_contig520_12798_1) or (Ecto_sp3_F_contig6188_14203_1) or (Ecto_sp3_F_contig303_8913_1) or (Ecto_sp3_F_contig2636_7928_1) or (Ecto_sp3_F_contig673_14810_1 and Ecto_sp3_F_contig3977_10733_1) or (Ecto_sp3_F_contig23741_7174_1).
- glycerone phosphate + oleoyl-CoA -> 1-oleoyl-2-lyso-glycerone phosphate + CoA in the cytosol. RXN-15044, encoded by (Ecto_sp3_F_contig997_17982_1) or (Ecto_sp3_F_contig8402_16590_1).
- 1-oleoyl-2-lyso-glycerone phosphate + NADPH + H+ -> 1-oleoyl-sn-glycerol 3-phosphate + NADP+ in the cytosol. acylglycerone-phosphate reductase, encoded by Ecto_sp3_F_contig5002_12495_1.

Genes: Ecto_sp3_F_contig1027_326_1, Ecto_sp3_F_contig13446_2601_1, Ecto_sp3_F_contig3446_9778_1, Ecto_sp3_F_contig8029_16206_1, Ecto_sp3_F_contig6038_14003_1, Ecto_sp3_F_contig2537_7639_1, Ecto_sp3_F_contig5909_13844_1, Ecto_sp3_F_contig57_13544_1, Ecto_sp3_F_contig17248_4728_1, Ecto_sp3_F_contig9760_17829_1, Ecto_sp3_F_contig673_14810_1, Ecto_sp3_F_contig378_10392_1, Ecto_sp3_F_contig2216_6689_1, Ecto_sp3_F_contig1426_3110_1, Ecto_sp3_F_contig6919_15010_1, Ecto_sp3_F_contig6715_14791_1, Ecto_sp3_F_contig2729_8150_1, Ecto_sp3_F_contig9805_17860_1, Ecto_sp3_F_contig3977_10733_1, Ecto_sp3_F_contig520_12798_1, Ecto_sp3_F_contig6188_14203_1, Ecto_sp3_F_contig303_8913_1, Ecto_sp3_F_contig2636_7928_1, Ecto_sp3_F_contig23741_7174_1, Ecto_sp3_F_contig997_17982_1, Ecto_sp3_F_contig8402_16590_1, Ecto_sp3_F_contig8110_16302_1, Ecto_sp3_F_contig11019_907_1, Ecto_sp3_F_contig6402_14458_1, Ecto_sp3_F_contig790_16059_1, Ecto_sp3_F_contig5002_12495_1